Transport in an organism or community that the file does not name (part 2 of 3)
Subsystem of S38_minglc_871_04-11-2021 (andreas-wagner-uzh/community-assembly-2022), a genome-scale metabolic model of an organism or community that the file does not name. It holds 775 reactions.
The model file names no subsystems; reactions are grouped by the subsystem or pathway that their identifiers have in BiGG, VMH, KEGG or MetaCyc, so a group may be only a fragment of its pathway.

reaction | equation | compartment | EC | gene rule | PMID
ijo1366_T_ECOLI_1924_L_LACtex | lac-L [extracellular space] <-> lac-L [periplasm] | several | - | - | -
ijo1366_T_ECOLI_1851_L_LACt2rpp | H+ [periplasm] + lac-L [periplasm] <-> H+ [cytosol] + lac-L [cytosol] | several | - | - | -
ijo1366_T_ECOLI_1744_FECRMtonex | H+ [periplasm] + fecrm [extracellular space] -> H+ [cytosol] + fecrm [periplasm] | several | - | - | -
ijo1366_T_ECOLI_1556_FECRMabcpp | H2O [cytosol] + ATP [cytosol] + fecrm [periplasm] -> ADP [cytosol] + Phosphate [cytosol] + H+ [cytosol] + fecrm [cytosol] | several | - | - | -
ijo1366_T_ECOLI_1505_ARBTNtpp | H+ [periplasm] + Aerobactin minus Fe3 [cytosol] -> H+ [cytosol] + arbtn [periplasm] | several | - | - | -
ijo1366_T_ECOLI_1506_ARBTNtex | H+ [periplasm] + arbtn [periplasm] -> H+ [cytosol] + arbtn [extracellular space] | several | - | - | -
ijo1366_T_ECOLI_1769_G3PEtex | g3pe [extracellular space] <-> Glycerophosphoethanolamine [periplasm] | several | - | - | -
ijo1366_T_ECOLI_1560_G3PEabcpp | H2O [cytosol] + ATP [cytosol] + Glycerophosphoethanolamine [periplasm] -> ADP [cytosol] + Phosphate [cytosol] + H+ [cytosol] + g3pe [cytosol] | several | - | - | -
ijo1366_T_ECOLI_2012_PPTtex | ppt [extracellular space] <-> ppt [periplasm] | several | - | - | -
ijo1366_T_ECOLI_2073_XYLUtex | xylu-L [extracellular space] <-> xylu-L [periplasm] | several | - | - | -
ijo1366_T_ECOLI_1895_XYLUt2pp | H+ [periplasm] + xylu-L [periplasm] -> H+ [cytosol] + xylu-L [cytosol] | several | - | - | -
ijo1366_T_ECOLI_1754_FRUtex | fru [extracellular space] <-> fru [periplasm] | several | - | - | -
ijo1366_T_ECOLI_1755_FRUptspp | Phosphoenolpyruvate [cytosol] + fru [periplasm] -> Pyruvate [cytosol] + f1p [cytosol] | several | - | - | -
ijo1366_T_ECOLI_1756_FRUpts2pp | Phosphoenolpyruvate [cytosol] + fru [periplasm] -> Pyruvate [cytosol] + D-fructose-6-phosphate [cytosol] | several | - | - | -
ijo1366_T_ECOLI_1721_FEENTERtpp | H+ [periplasm] + Enterochelin [cytosol] -> H+ [cytosol] + enter [periplasm] | several | - | - | -
ijo1366_T_ECOLI_1722_FEENTERtex | H+ [periplasm] + enter [periplasm] -> H+ [cytosol] + enter [extracellular space] | several | - | - | -
ijo1366_T_ECOLI_1621_PGP160abcpp | H2O [cytosol] + ATP [cytosol] + Phosphatidylglycerophosphate (dihexadecanoyl, n-C16:0) [cytosol] -> ADP [cytosol] + Phosphate [cytosol] + H+ [cytosol] + pgp160 [periplasm] | several | - | - | -
ijo1366_T_ECOLI_1897_H2tex | h2 [extracellular space] <-> h2 [periplasm] | several | - | - | -
ijo1366_T_ECOLI_1898_H2tpp | h2 [periplasm] <-> H2 [cytosol] | several | - | - | -
ijo1366_ECOLI_1421_HYD3pp_nottransport | 2 H+ [cytosol] + H2 [cytosol] + 2dmmq8 [cytosol] -> 2-Demethylmenaquinol 8 [cytosol] + 2 H+ [periplasm] | several | - | - | -
ijo1366_ECOLI_1424_TMAOR2pp_nottransport | 2-Demethylmenaquinol 8 [cytosol] + H+ [periplasm] + tmao [periplasm] -> H2O [periplasm] + tma [periplasm] + 2dmmq8 [cytosol] | several | - | - | -
ijo1366_ECOLI_1422_NADH18pp_nottransport | NADH [cytosol] + 4 H+ [cytosol] + 2dmmq8 [cytosol] -> 2-Demethylmenaquinol 8 [cytosol] + NAD [cytosol] + 3 H+ [periplasm] | several | - | - | -
ijo1366_ECOLI_1423_DMSOR2pp_nottransport | 2-Demethylmenaquinol 8 [cytosol] + DMSO [periplasm] -> H2O [periplasm] + Methyl sulfide [periplasm] + 2dmmq8 [cytosol] | several | - | - | -
ijo1366_T_ECOLI_1986_NO3tex | no3 [extracellular space] <-> Nitrate [periplasm] | several | - | - | -
ijo1366_T_ECOLI_2041_THYMtex | thym [extracellular space] <-> thym [periplasm] | several | - | - | -
ijo1366_ECOLI_1580_LIPAabcpp_nottransport | H2O [cytosol] + ATP [cytosol] + lipa [cytosol] -> ADP [cytosol] + Phosphate [cytosol] + H+ [cytosol] + lipa [periplasm] | several | - | - | -
ECOLI_1932_LIPAtex_nottransport | lipa [periplasm] -> lipa [extracellular space] | several | - | - | -
Lipid A transport via ABC system (periplasm to extracellular) | H2O [cytosol] + ATP [cytosol] + lipa [periplasm] -> ADP [cytosol] + Phosphate [cytosol] + H+ [cytosol] + lipa [extracellular space] | several | - | - | -
ijo1366_T_ECOLI_1728_F6Ptex | f6p [extracellular space] <-> f6p [periplasm] | several | - | - | -
ijo1366_T_ECOLI_1729_F6Pt6_2pp | 2 Phosphate [cytosol] + f6p [periplasm] -> 2 Phosphate [periplasm] + D-fructose-6-phosphate [cytosol] | several | - | - | -
ijo1366_T_ECOLI_1609_PE180abcpp | H2O [cytosol] + ATP [cytosol] + Phosphatidylethanolamine (dioctadecanoyl, n-C18:0) [cytosol] -> ADP [cytosol] + Phosphate [cytosol] + H+ [cytosol] + pe180 [periplasm] | several | - | - | -
ijo1366_ECOLI_1474_ATPS4rpp_nottransport | ADP [cytosol] + Phosphate [cytosol] + 4 H+ [periplasm] <-> H2O [cytosol] + ATP [cytosol] + 3 H+ [cytosol] | several | - | - | -
ijo1366_T_ECOLI_1914_ILEtex | ile-L [extracellular space] <-> ile-L [periplasm] | several | - | - | -
ijo1366_T_ECOLI_1844_ILEt2rpp | H+ [periplasm] + ile-L [periplasm] <-> H+ [cytosol] + L-Isoleucine [cytosol] | several | - | - | -
ijo1366_T_ECOLI_1574_ILEabcpp | H2O [cytosol] + ATP [cytosol] + ile-L [periplasm] -> ADP [cytosol] + Phosphate [cytosol] + H+ [cytosol] + L-Isoleucine [cytosol] | several | - | - | -
ijo1366_T_ECOLI_1954_MG2tex | mg2 [extracellular space] <-> mg2 [periplasm] | several | - | - | -
ijo1366_T_ECOLI_1362_MG2t3_2pp | 2 H+ [cytosol] + mg2 [periplasm] <-> 2 H+ [periplasm] + Mg [cytosol] | several | - | - | -
ijo1366_T_ECOLI_1955_MG2tpp | mg2 [periplasm] -> Mg [cytosol] | several | - | - | -
ijo1366_T_ECOLI_1591_MG2uabcpp | H2O [cytosol] + ATP [cytosol] + mg2 [periplasm] -> ADP [cytosol] + Phosphate [cytosol] + H+ [cytosol] + Mg [cytosol] | several | - | - | -
ijo1366_T_ECOLI_1654_CGLYtex | cgly [extracellular space] <-> cgly [periplasm] | several | - | - | -
ijo1366_T_ECOLI_1527_CGLYabcpp | H2O [cytosol] + ATP [cytosol] + cgly [periplasm] -> ADP [cytosol] + Phosphate [cytosol] + H+ [cytosol] + cgly [cytosol] | several | - | - | -
ijo1366_T_ECOLI_1916_INDOLEtex | indole [extracellular space] <-> indole [periplasm] | several | - | - | -
ijo1366_T_ECOLI_1845_INDOLEt2rpp | H+ [periplasm] + indole [periplasm] <-> H+ [cytosol] + indole [cytosol] | several | - | - | -
ijo1366_T_ECOLI_1837_INDOLEt2pp | H+ [cytosol] + indole [cytosol] -> H+ [periplasm] + indole [periplasm] | several | - | - | -
ijo1366_T_ECOLI_1469_ADNtex | adn [extracellular space] <-> adn [periplasm] | several | - | - | -
ijo1366_T_ECOLI_1471_ADNt2rpp | H+ [periplasm] + adn [periplasm] <-> H+ [cytosol] + adn [cytosol] | several | - | - | -
ijo1366_T_ECOLI_1470_ADNt2pp | H+ [periplasm] + adn [periplasm] -> H+ [cytosol] + adn [cytosol] | several | - | - | -
ijo1366_T_ECOLI_1384_12DGR160tipp | 12dgr160 [periplasm] -> 1,2-Diacyl-sn-glycerol (dihexadecanoyl, n-C16:0) [cytosol] | several | - | - | -
ijo1366_T_ECOLI_1991_O2tpp | O2 [periplasm] <-> O2 [cytosol] | several | - | - | -
ijo1366_T_ECOLI_1966_N2Otex | n2o [extracellular space] <-> n2o [periplasm] | several | - | - | -
ijo1366_T_ECOLI_1967_N2Otpp | n2o [periplasm] <-> n2o [cytosol] | several | - | - | -
ijo1366_T_ECOLI_1934_LYXtex | lyx-L [extracellular space] <-> lyx-L [periplasm] | several | - | - | -
ijo1366_T_ECOLI_1857_LYXt2pp | H+ [periplasm] + lyx-L [periplasm] -> H+ [cytosol] + lyx-L [cytosol] | several | - | - | -
ijo1366_T_ECOLI_1435_HCINNMtex | 3hcinnm [extracellular space] <-> 3hcinnm [periplasm] | several | - | - | -
ijo1366_T_ECOLI_1436_HCINNMt2rpp | 3hcinnm [periplasm] + H+ [periplasm] <-> 3-hydroxycinnamic acid [cytosol] + H+ [cytosol] | several | - | - | -
ijo1366_T_ECOLI_1466_ACSERtex | acser [extracellular space] <-> acser [periplasm] | several | - | - | -
ijo1366_T_ECOLI_1443_4HOXPACDtex | 4hoxpacd [extracellular space] <-> 4hoxpacd [periplasm] | several | - | - | -
ijo1366_T_ECOLI_1429_2AGPA141tipp | 2tdec7eg3p [periplasm] -> 2-tetradec-7-enoyl-sn-glycerol 3-phosphate [cytosol] | several | - | - | -
ijo1366_T_ECOLI_1417_2AGPG181tipp | 2agpg181 [periplasm] -> 2-Acyl-sn-glycero-3-phosphoglycerol (n-C18:1) [cytosol] | several | - | - | -
ijo1366_T_ECOLI_1660_CMPtex | cmp [extracellular space] <-> cmp [periplasm] | several | - | - | -
ijo1366_T_ECOLI_2026_SO2tex | so2 [extracellular space] <-> so2 [periplasm] | several | - | - | -
ijo1366_T_ECOLI_2027_SO2tpp | so2 [periplasm] <-> so2 [cytosol] | several | - | - | -
ijo1366_T_ECOLI_2040_THRPtex | thrp [extracellular space] <-> thrp [periplasm] | several | - | - | -
ijo1366_T_ECOLI_1759_FRUURtex | fruur [extracellular space] <-> fruur [periplasm] | several | - | - | -
ijo1366_T_ECOLI_1760_FRUURt2rpp | H+ [periplasm] + fruur [periplasm] <-> H+ [cytosol] + fruur [cytosol] | several | - | - | -
ijo1366_T_ECOLI_2053_TYRPtex | tyrp [extracellular space] <-> tyrp [periplasm] | several | - | - | -
ijo1366_T_ECOLI_1599_PA141abcpp | H2O [cytosol] + ATP [cytosol] + 1,2-ditetradec-7-enoyl-sn-glycerol 3-phosphate [cytosol] -> ADP [cytosol] + Phosphate [cytosol] + H+ [cytosol] + pa141 [periplasm] | several | - | - | -
ijo1366_T_ECOLI_2035_TARTRtex | tartr-L [extracellular space] <-> tartr-L [periplasm] | several | - | - | -
ijo1366_T_ECOLI_1577_K2L4Aabcpp | H2O [cytosol] + ATP [cytosol] + kdo2lipid4 [cytosol] -> ADP [cytosol] + Phosphate [cytosol] + H+ [cytosol] + kdo2lipid4 [periplasm] | several | - | - | -
T_ECOLI_1922_K2L4Atex | kdo2lipid4 [periplasm] -> kdo2-lipid iva [extracellular space] | several | - | - | -
KDO(2)-lipid IV A transport via ABC system (periplasm to extracellular) | H2O [cytosol] + ATP [cytosol] + kdo2lipid4 [periplasm] -> ADP [cytosol] + Phosphate [cytosol] + H+ [cytosol] + kdo2-lipid iva [extracellular space] | several | - | - | -
ijo1366_T_ECOLI_1705_DINStex | din [extracellular space] <-> din [periplasm] | several | - | - | -
ijo1366_T_ECOLI_1706_DINSt2pp | H+ [periplasm] + din [periplasm] -> H+ [cytosol] + Deoxyinosine [cytosol] | several | - | - | -
ijo1366_T_ECOLI_1427_2AGPA181tipp | 2odec11eg3p [periplasm] -> 2-octadec-11-enoyl-sn-glycerol 3-phosphate [cytosol] | several | - | - | -
ijo1366_T_ECOLI_1964_MSO3tex | mso3 [extracellular space] <-> mso3 [periplasm] | several | - | - | -
ijo1366_T_ECOLI_1593_MSO3abcpp | H2O [cytosol] + ATP [cytosol] + mso3 [periplasm] -> ADP [cytosol] + Phosphate [cytosol] + H+ [cytosol] + mso3 [cytosol] | several | - | - | -
ijo1366_T_ECOLI_1430_2AGPA140tipp | 2tdecg3p [periplasm] -> 2-tetradecanoyl-sn-glycerol 3-phosphate [cytosol] | several | - | - | -
ijo1366_T_ECOLI_1925_3PEPTtex | LalaDgluMdap [extracellular space] <-> LalaDgluMdap [periplasm] | several | - | - | -
ijo1366_ECOLI_1926_3PEPTabcpp_nottransport | H2O [cytosol] + ATP [cytosol] + LalaDgluMdap [periplasm] -> ADP [cytosol] + Phosphate [cytosol] + H+ [cytosol] + L-alanine-D-glutamate-meso-2,6-diaminoheptanedioate [cytosol] | several | - | - | -
ijo1366_T_ECOLI_1781_GALCTNtex | galctn-D [extracellular space] <-> galctn-D [periplasm] | several | - | - | -
ijo1366_T_ECOLI_1782_GALCTNt2pp | H+ [periplasm] + galctn-D [periplasm] -> H+ [cytosol] + galctn-D [cytosol] | several | - | - | -
ijo1366_T_ECOLI_1700_DGSNtex | dgsn [extracellular space] <-> Deoxyguanosine [periplasm] | several | - | - | -
ijo1366_T_ECOLI_1701_DGSNt2pp | H+ [periplasm] + Deoxyguanosine [periplasm] -> H+ [cytosol] + Deoxyguanosine [cytosol] | several | - | - | -
ijo1366_T_ECOLI_1906_HDCEAtexi | hdcea [extracellular space] -> hdcea [periplasm] | several | - | - | -
ijo1366_ECOLI_1532_FACOAL161t2pp_nottransport | ATP [cytosol] + CoA [cytosol] + H+ [periplasm] + hdcea [periplasm] -> PPi [cytosol] + AMP [cytosol] + H+ [cytosol] + Hexadecenoyl-CoA (n-C16:1CoA) [cytosol] | several | - | - | -
ijo1366_T_ECOLI_1418_2AGPA120tipp | 2ddecg3p [periplasm] -> 2-dodecanoyl-sn-glycerol 3-phosphate [cytosol] | several | - | - | -
ijo1366_T_ECOLI_1838_Htex | h [extracellular space] <-> H+ [periplasm] | several | - | - | -
ijo1366_T_ECOLI_1416_2AGPG180tipp | 2agpg180 [periplasm] -> 2-Acyl-sn-glycero-3-phosphoglycerol (n-C18:0) [cytosol] | several | - | - | -
ijo1366_T_ECOLI_1901_H2Otpp | H2O [periplasm] <-> H2O [cytosol] | several | - | - | -
T_ECOLI_1374_MPTG | 2 uaagmda [cytosol] -> 2 H+ [cytosol] + 2 C03543 [cytosol] + murein5p5p [periplasm] | several | - | - | -
ECOLI_1965_MPTG2_nottransport | uaagmda [cytosol] + murein5p5p [periplasm] -> H+ [cytosol] + C03543 [cytosol] + murein5p5p5p [periplasm] | several | - | - | -
Murein polymerizing transglycosylase 2 (three linked units) | uaagmda [cytosol] + murein5p5p [periplasm] -> H+ [cytosol] + udcpdp [cytosol] + murein5p5p5p [periplasm] | several | - | - | -
ijo1366_T_ECOLI_1802_GLCRtex | glcr [extracellular space] <-> glcr [periplasm] | several | - | - | -
ijo1366_T_ECOLI_1803_GLCRt2rpp | H+ [periplasm] + glcr [periplasm] <-> H+ [cytosol] + glcr [cytosol] | several | - | - | -
ijo1366_T_ECOLI_1472_ADOCBLtonex | H+ [periplasm] + adocbl [extracellular space] -> H+ [cytosol] + adocbl [periplasm] | several | - | - | -
ijo1366_T_ECOLI_1473_ADOCBLabcpp | H2O [cytosol] + ATP [cytosol] + adocbl [periplasm] -> ADP [cytosol] + Phosphate [cytosol] + H+ [cytosol] + adocbl [cytosol] | several | - | - | -
ijo1366_T_ECOLI_1385_12DGR161tipp | 12dgr161 [periplasm] -> 1,2-Diacyl-sn-glycerol (dihexadec-9-enoyl, n-C16:1) [cytosol] | several | - | - | -
ECOLI_1719_ECA4COLIPAtex_nottransport | eca4colipa [periplasm] -> eca4colipa [extracellular space] | several | - | - | -
ijo1366_T_ECOLI_1610_PE181abcpp | H2O [cytosol] + ATP [cytosol] + Phosphatidylethanolamine (dioctadec-11-enoyl, n-C18:1) [cytosol] -> ADP [cytosol] + Phosphate [cytosol] + H+ [cytosol] + pe181 [periplasm] | several | - | - | -
ijo1366_T_ECOLI_2017_PTRCtex | ptrc [extracellular space] <-> ptrc [periplasm] | several | - | - | -
ijo1366_T_ECOLI_1629_PTRCabcpp | H2O [cytosol] + ATP [cytosol] + ptrc [periplasm] -> ADP [cytosol] + Phosphate [cytosol] + H+ [cytosol] + Putrescine [cytosol] | several | - | - | -
ijo1366_T_ECOLI_1873_PTRCt2pp | H+ [periplasm] + ptrc [periplasm] -> H+ [cytosol] + Putrescine [cytosol] | several | - | - | -
ijo1366_T_ECOLI_1428_2AGPA180tipp | 2odecg3p [periplasm] -> 2-octadecanoyl-sn-glycerol 3-phosphate [cytosol] | several | - | - | -
ijo1366_T_ECOLI_1618_PGP120abcpp | H2O [cytosol] + ATP [cytosol] + Phosphatidylglycerophosphate (didodecanoyl, n-C12:0) [cytosol] -> ADP [cytosol] + Phosphate [cytosol] + H+ [cytosol] + pgp120 [periplasm] | several | - | - | -
ijo1366_T_ECOLI_1439_3UMPtex | 3ump [extracellular space] <-> 3ump [periplasm] | several | - | - | -
ijo1366_T_ECOLI_1820_GLYCtpp | glyc [cytosol] <-> glyc [periplasm] | several | - | - | -
ijo1366_T_ECOLI_1821_GLYCtex | glyc [extracellular space] <-> glyc [periplasm] | several | - | - | -
ijo1366_T_ECOLI_1900_H2Otex | h2o [extracellular space] <-> H2O [periplasm] | several | - | - | -
ijo1366_T_ECOLI_1382_12DGR140tipp | 12dgr140 [periplasm] -> 1,2-Diacyl-sn-glycerol (ditetradecanoyl, n-C14:0) [cytosol] | several | - | - | -
ijo1366_T_ECOLI_1745_FEENTERtonex | H+ [periplasm] + feenter [extracellular space] -> H+ [cytosol] + feenter [periplasm] | several | - | - | -
ijo1366_T_ECOLI_1557_FEENTERabcpp | H2O [cytosol] + ATP [cytosol] + feenter [periplasm] -> ADP [cytosol] + Phosphate [cytosol] + H+ [cytosol] + feenter [cytosol] | several | - | - | -
T_ECOLI_1742_FECRMUtpp | H+ [periplasm] + fecrm-un [cytosol] -> H+ [cytosol] + fecrm-un [periplasm] | several | - | - | -
T_ECOLI_1743_FECRMUtex | H+ [periplasm] + fecrm-un [periplasm] -> H+ [cytosol] + fecrm-un [extracellular space] | several | - | - | -
Ferrichrome (minus Fe) secretion (to extracellular) | H+ [periplasm] + fecrm-un [periplasm] -> H+ [cytosol] + fecrm-un [extracellular space] | several | - | - | -
ijo1366_T_ECOLI_2066_URItex | uri [extracellular space] <-> uri [periplasm] | several | - | - | -
ijo1366_T_ECOLI_1889_URIt2pp | H+ [periplasm] + uri [periplasm] -> H+ [cytosol] + uri [cytosol] | several | - | - | -
ijo1366_T_ECOLI_1890_URIt2rpp | H+ [periplasm] + uri [periplasm] <-> H+ [cytosol] + uri [cytosol] | several | - | - | -
ijo1366_T_ECOLI_1407_2AGPE160tipp | 2agpe160 [periplasm] -> 2-Acyl-sn-glycero-3-phosphoethanolamine (n-C16:0) [cytosol] | several | - | - | -
ijo1366_T_ECOLI_1675_CSNtex | csn [extracellular space] <-> csn [periplasm] | several | - | - | -
ijo1366_T_ECOLI_1676_CSNt2pp | H+ [periplasm] + csn [periplasm] -> H+ [cytosol] + csn [cytosol] | several | - | - | -
ijo1366_T_ECOLI_1778_GAL1Ptex | gal1p [extracellular space] <-> gal1p [periplasm] | several | - | - | -
ijo1366_T_ECOLI_1937_MALTtexi | malt [extracellular space] -> Maltose [periplasm] | several | - | - | -
ijo1366_T_ECOLI_1582_MALTabcpp | H2O [cytosol] + ATP [cytosol] + Maltose [periplasm] -> ADP [cytosol] + Phosphate [cytosol] + H+ [cytosol] + Maltose [cytosol] | several | - | - | -
ijo1366_T_ECOLI_1691_DADNtex | dad-2 [extracellular space] <-> dad-2 [periplasm] | several | - | - | -
ijo1366_T_ECOLI_1692_DADNt2pp | H+ [periplasm] + dad-2 [periplasm] -> H+ [cytosol] + dad-2 [cytosol] | several | - | - | -
ijo1366_T_ECOLI_2025_SKMtex | skm [extracellular space] <-> skm [periplasm] | several | - | - | -
ijo1366_T_ECOLI_1878_SKMt2pp | H+ [periplasm] + skm [periplasm] -> H+ [cytosol] + skm [cytosol] | several | - | - | -
ijo1366_T_ECOLI_1608_PE161abcpp | H2O [cytosol] + ATP [cytosol] + Phosphatidylethanolamine (dihexadec-9enoyl, n-C16:1) [cytosol] -> ADP [cytosol] + Phosphate [cytosol] + H+ [cytosol] + pe161 [periplasm] | several | - | - | -
ijo1366_T_ECOLI_1702_DHAtex | dha [extracellular space] <-> dha [periplasm] | several | - | - | -
ijo1366_T_ECOLI_1703_DHAtpp | dha [periplasm] <-> dha [cytosol] | several | - | - | -
ijo1366_T_ECOLI_1913_IDONtex | idon-L [extracellular space] <-> idon-L [periplasm] | several | - | - | -
ijo1366_T_ECOLI_1843_IDONt2rpp | H+ [periplasm] + idon-L [periplasm] <-> H+ [cytosol] + idon-L [cytosol] | several | - | - | -
ijo1366_T_ECOLI_1704_DIMPtex | dimp [extracellular space] <-> dimp [periplasm] | several | - | - | -
ijo1366_T_ECOLI_1950_METDtex | met-D [extracellular space] <-> met-D [periplasm] | several | - | - | -
ijo1366_T_ECOLI_1587_METDabcpp | H2O [cytosol] + ATP [cytosol] + met-D [periplasm] -> ADP [cytosol] + Phosphate [cytosol] + H+ [cytosol] + met-D [cytosol] | several | - | - | -
ijo1366_ECOLI_2060_ULA4Ntppi_nottransport | Undecaprenyl phosphate-4-amino-4-deoxy-L-arabinose [cytosol] -> uLa4n [periplasm] | several | - | - | -
ijo1366_T_ECOLI_2044_TMAOtex | tmao [extracellular space] <-> tmao [periplasm] | several | - | - | -
ijo1366_T_ECOLI_1977_NH4tpp | nh4 [periplasm] <-> NH3 [cytosol] | several | - | - | -
ijo1366_T_ECOLI_1511_ASCBtex | ascb-L [extracellular space] <-> ascb-L [periplasm] | several | - | - | -
ijo1366_T_ECOLI_1512_ASCBptspp | ascb-L [periplasm] + Phosphoenolpyruvate [cytosol] -> Pyruvate [cytosol] + L-ascorbate-6-phosphate [cytosol] | several | - | - | -
ijo1366_T_ECOLI_1415_2AGPG161tipp | 2agpg161 [periplasm] -> 2-Acyl-sn-glycero-3-phosphoglycerol (n-C16:1) [cytosol] | several | - | - | -
ijo1366_T_ECOLI_2029_SO4tex | so4 [extracellular space] <-> so4 [periplasm] | several | - | - | -
ijo1366_T_ECOLI_1631_SULabcpp | H2O [cytosol] + ATP [cytosol] + so4 [periplasm] -> ADP [cytosol] + Phosphate [cytosol] + Sulfate [cytosol] + H+ [cytosol] | several | - | - | -
Sulfate transport in via proton symport (periplasm to cytoplasm) | so4 [periplasm] + H+ [periplasm] -> Sulfate [cytosol] + H+ [cytosol] | several | - | - | -
ijo1366_T_ECOLI_2056_UDPACGALtex | udpacgal [extracellular space] <-> udpacgal [periplasm] | several | - | - | -
ijo1366_T_ECOLI_1994_OCDCEAtexi | ocdcea [extracellular space] -> ocdcea [periplasm] | several | - | - | -
ijo1366_ECOLI_1535_FACOAL181t2pp_nottransport | ATP [cytosol] + CoA [cytosol] + H+ [periplasm] + ocdcea [periplasm] -> PPi [cytosol] + AMP [cytosol] + H+ [cytosol] + Octadecenoyl-CoA (n-C18:1CoA) [cytosol] | several | - | - | -
ijo1366_T_ECOLI_1794_GDPtex | gdp [extracellular space] <-> gdp [periplasm] | several | - | - | -
ijo1366_ECOLI_1540_COLIPAabcpp_nottransport | H2O [cytosol] + ATP [cytosol] + Core oligosaccharide lipid A [cytosol] -> ADP [cytosol] + Phosphate [cytosol] + H+ [cytosol] + colipa [periplasm] | several | - | - | -
ECOLI_1666_COLIPAtex_nottransport | colipa [periplasm] -> colipa [extracellular space] | several | - | - | -
Core oligosaccharide lipid A transport via ABC system (periplasm to extracellular) | H2O [cytosol] + ATP [cytosol] + colipa [periplasm] -> ADP [cytosol] + Phosphate [cytosol] + H+ [cytosol] + colipa [extracellular space] | several | - | - | -
ijo1366_T_ECOLI_1933_LYStex | lys-L [extracellular space] <-> lys-L [periplasm] | several | - | - | -
ijo1366_T_ECOLI_1856_LYSt2pp | lys-L [periplasm] + H+ [periplasm] -> L-Lysine [cytosol] + H+ [cytosol] | several | - | - | -
ijo1366_T_ECOLI_1855_LYSt3pp | L-Lysine [cytosol] + H+ [periplasm] -> lys-L [periplasm] + H+ [cytosol] | several | - | - | -
ijo1366_T_ECOLI_1394_CADVtpp | lys-L [periplasm] + H+ [periplasm] + 15dap [cytosol] -> L-Lysine [cytosol] + H+ [cytosol] + 15dap [periplasm] | several | - | - | -
ijo1366_T_ECOLI_1395_DAPtex | 15dap [extracellular space] <-> 15dap [periplasm] | several | - | - | -
ijo1366_T_ECOLI_1581_LYSabcpp | H2O [cytosol] + ATP [cytosol] + lys-L [periplasm] -> ADP [cytosol] + Phosphate [cytosol] + L-Lysine [cytosol] + H+ [cytosol] | several | - | - | -
ijo1366_T_ECOLI_1397_23CCMPtex | 23ccmp [extracellular space] <-> 23ccmp [periplasm] | several | - | - | -
ijo1366_T_ECOLI_1708_DMSOtex | dmso [extracellular space] <-> DMSO [periplasm] | several | - | - | -
ijo1366_T_ECOLI_1513_ASNtex | asn-L [extracellular space] <-> asn-L [periplasm] | several | - | - | -
ijo1366_T_ECOLI_1514_ASNabcpp | H2O [cytosol] + ATP [cytosol] + asn-L [periplasm] -> ADP [cytosol] + Phosphate [cytosol] + H+ [cytosol] + L-Asparagine [cytosol] | several | - | - | -
ijo1366_T_ECOLI_1515_ASNt2rpp | H+ [periplasm] + asn-L [periplasm] <-> H+ [cytosol] + L-Asparagine [cytosol] | several | - | - | -
ijo1366_T_ECOLI_1833_GTPtex | gtp [extracellular space] <-> gtp [periplasm] | several | - | - | -
ijo1366_T_ECOLI_1710_DOPAtex | dopa [extracellular space] <-> dopa [periplasm] | several | - | - | -
ijo1366_T_ECOLI_1796_GLCtex | glc-D [extracellular space] <-> glc-D [periplasm] | several | - | - | -
ijo1366_T_ECOLI_1797_GLCt2pp | glc-D [periplasm] + H+ [periplasm] -> D-Glucose [cytosol] + H+ [cytosol] | several | - | - | -
ijo1366_T_ECOLI_1799_GLCptspp | glc-D [periplasm] + Phosphoenolpyruvate [cytosol] -> Pyruvate [cytosol] + D-glucose-6-phosphate [cytosol] | several | - | - | -
ijo1366_T_ECOLI_1565_GLCabcpp | H2O [cytosol] + ATP [cytosol] + glc-D [periplasm] -> ADP [cytosol] + Phosphate [cytosol] + D-Glucose [cytosol] + H+ [cytosol] | several | - | - | -
ijo1366_T_ECOLI_1396_23CAMPtex | 23camp [extracellular space] <-> 23camp [periplasm] | several | - | - | -
ijo1366_T_ECOLI_1822_GLYC2Ptex | glyc2p [extracellular space] <-> glyc2p [periplasm] | several | - | - | -
Sn-Glycerol 2-phosphate transport via ABC system (periplasm) | H2O [cytosol] + ATP [cytosol] + glyc2p [periplasm] -> ADP [cytosol] + Phosphate [cytosol] + H+ [cytosol] + Glycerol 2-phosphate; C02979 [cytosol] | several | - | - | -
ijo1366_T_ECOLI_1434_3GMPtex | 3gmp [extracellular space] <-> 3gmp [periplasm] | several | - | - | -
ijo1366_T_ECOLI_1664_COBALT2tex | cobalt2 [extracellular space] <-> cobalt2 [periplasm] | several | - | - | -
ijo1366_T_ECOLI_1665_COBALT2tpp | cobalt2 [periplasm] -> Co2+ [cytosol] | several | - | - | -
ijo1366_T_ECOLI_1539_COBALT2abcpp | H2O [cytosol] + ATP [cytosol] + Co2+ [cytosol] -> ADP [cytosol] + Phosphate [cytosol] + H+ [cytosol] + cobalt2 [periplasm] | several | - | - | -
ijo1366_T_ECOLI_1663_COBALT2t3pp | H+ [periplasm] + Co2+ [cytosol] -> H+ [cytosol] + cobalt2 [periplasm] | several | - | - | -
ijo1366_T_ECOLI_1381_12DGR120tipp | 12dgr120 [periplasm] -> 1,2-Diacyl-sn-glycerol (didodecanoyl, n-C12:0) [cytosol] | several | - | - | -
ijo1366_T_ECOLI_1807_GLNtex | gln-L [extracellular space] <-> gln-L [periplasm] | several | - | - | -
ijo1366_T_ECOLI_1566_GLNabcpp | H2O [cytosol] + ATP [cytosol] + gln-L [periplasm] -> ADP [cytosol] + Phosphate [cytosol] + L-Glutamine [cytosol] + H+ [cytosol] | several | - | - | -
ijo1366_T_ECOLI_1402_26DAHtex | 26dap-M [extracellular space] <-> 26dap-M [periplasm] | several | - | - | -
ijo1366_T_ECOLI_1403_DAPabcpp | H2O [cytosol] + ATP [cytosol] + 26dap-M [periplasm] -> ADP [cytosol] + Phosphate [cytosol] + H+ [cytosol] + 26dap-M [cytosol] | several | - | - | -
ijo1366_T_ECOLI_1619_PGP140abcpp | H2O [cytosol] + ATP [cytosol] + Phosphatidylglycerophosphate (ditetradecanoyl, n-C14:0) [cytosol] -> ADP [cytosol] + Phosphate [cytosol] + H+ [cytosol] + pgp140 [periplasm] | several | - | - | -
ijo1366_ECOLI_2062_ECAtpp_nottransport | Undecaprenyl-diphospho N-acetylglucosamine-N-acetylmannosaminuronate-N-acetamido-4,6-dideoxy-D-galactose [cytosol] -> unagamuf [periplasm] | several | - | - | -
ijo1366_T_ECOLI_2000_PEAMNtex | peamn [extracellular space] <-> peamn [periplasm] | several | - | - | -
ijo1366_T_ECOLI_2019_R5Ptex | r5p [extracellular space] <-> r5p [periplasm] | several | - | - | -
ijo1366_T_ECOLI_1921_Ktex | k [extracellular space] <-> k [periplasm] | several | - | - | -
ijo1366_T_ECOLI_1849_Kt2pp | H+ [periplasm] + k [periplasm] -> H+ [cytosol] + K+ [cytosol] | several | - | - | -
ijo1366_T_ECOLI_1576_Kabcpp | H2O [cytosol] + ATP [cytosol] + k [periplasm] -> ADP [cytosol] + Phosphate [cytosol] + H+ [cytosol] + K+ [cytosol] | several | - | - | -
ijo1366_T_ECOLI_2061_UMPtex | ump [extracellular space] <-> ump [periplasm] | several | - | - | -
ijo1366_T_ECOLI_1915_IMPtex | imp [extracellular space] <-> imp [periplasm] | several | - | - | -
ijo1366_T_ECOLI_1962_MOBDtex | mobd [extracellular space] <-> mobd [periplasm] | several | - | - | -
ijo1366_T_ECOLI_1592_MOBDabcpp | H2O [cytosol] + ATP [cytosol] + mobd [periplasm] -> ADP [cytosol] + Phosphate [cytosol] + H+ [cytosol] + Molybdate [cytosol] | several | - | - | -
ijo1366_T_ECOLI_1412_2AGPG140tipp | 2agpg140 [periplasm] -> 2-Acyl-sn-glycero-3-phosphoglycerol (n-C14:0) [cytosol] | several | - | - | -
ijo1366_T_ECOLI_1951_METtex | met-L [extracellular space] <-> met-L [periplasm] | several | - | - | -
ijo1366_T_ECOLI_1588_METabcpp | H2O [cytosol] + ATP [cytosol] + met-L [periplasm] -> ADP [cytosol] + Phosphate [cytosol] + L-Methionine [cytosol] + H+ [cytosol] | several | - | - | -
ijo1366_T_ECOLI_2063_URAtex | ura [extracellular space] <-> ura [periplasm] | several | - | - | -
ijo1366_T_ECOLI_1888_URAt2rpp | H+ [periplasm] + ura [periplasm] <-> H+ [cytosol] + ura [cytosol] | several | - | - | -
ijo1366_T_ECOLI_1887_URAt2pp | H+ [periplasm] + ura [periplasm] -> H+ [cytosol] + ura [cytosol] | several | - | - | -
ijo1366_T_ECOLI_1917_INSTtex | inost [extracellular space] <-> inost [periplasm] | several | - | - | -
T_ECOLI_1659_CLtex | Chloride [extracellular space] <-> C00115 [periplasm] | several | - | - | -
T_ECOLI_1358_CLt3_2pp | H+ [cytosol] + 2 C00115 [periplasm] -> H+ [periplasm] + 2 C00115 [cytosol] | several | - | - | -
ijo1366_T_ECOLI_1432_3AMPtex | 3amp [extracellular space] <-> 3amp [periplasm] | several | - | - | -
ijo1366_T_ECOLI_1902_H2O2tex | h2o2 [extracellular space] <-> h2o2 [periplasm] | several | - | - | -
ijo1366_T_ECOLI_1388_12PPDRtex | 12ppd-R [extracellular space] <-> 12ppd-R [periplasm] | several | - | - | -
ijo1366_T_ECOLI_1389_12PPDRtpp | 12ppd-R [periplasm] <-> 12ppd-R [cytosol] | several | - | - | -
ijo1366_T_ECOLI_1613_PG141abcpp | H2O [cytosol] + ATP [cytosol] + Phosphatidylglycerol (ditetradec-7-enoyl, n-C14:1) [cytosol] -> ADP [cytosol] + Phosphate [cytosol] + H+ [cytosol] + pg141 [periplasm] | several | - | - | -
ijo1366_T_ECOLI_1770_G3PGtex | g3pg [extracellular space] <-> g3pg [periplasm] | several | - | - | -
ijo1366_T_ECOLI_1561_G3PGabcpp | H2O [cytosol] + ATP [cytosol] + g3pg [periplasm] -> ADP [cytosol] + Phosphate [cytosol] + H+ [cytosol] + Glycerophosphoglycerol [cytosol] | several | - | - | -
T_ECOLI_1049_DM_HMFURN | 4-hydroxy-5-methyl-3(2H)-furanone [cytosol] -> 4-hydroxy-5-methyl-3(2H)-furanone [extracellular space] | several | - | - | -
ijo1366_T_ECOLI_1602_PA180abcpp | H2O [cytosol] + ATP [cytosol] + 1,2-dioctadecanoyl-sn-glycerol 3-phosphate [cytosol] -> ADP [cytosol] + Phosphate [cytosol] + H+ [cytosol] + pa180 [periplasm] | several | - | - | -
ijo1366_T_ECOLI_1974_NACtex | nac [extracellular space] <-> nac [periplasm] | several | - | - | -
ijo1366_T_ECOLI_1975_NACtpp | nac [periplasm] -> Niacin [cytosol] | several | - | - | -
ijo1366_T_ECOLI_2030_SPMDtex | spmd [extracellular space] <-> spmd [periplasm] | several | - | - | -
ijo1366_T_ECOLI_1632_SPMDabcpp | H2O [cytosol] + ATP [cytosol] + spmd [periplasm] -> ADP [cytosol] + Phosphate [cytosol] + H+ [cytosol] + Spermidine [cytosol] | several | - | - | -
Spermidine transport out via proton antiport (periplasm) | H+ [periplasm] + Spermidine [cytosol] -> H+ [cytosol] + spmd [periplasm] | several | - | - | -
ijo1366_T_ECOLI_2051_TYMtex | tym [extracellular space] <-> tym [periplasm] | several | - | - | -
ijo1366_T_ECOLI_1667_CPGNUtpp | H+ [periplasm] + cpgn-un [cytosol] -> H+ [cytosol] + cpgn-un [periplasm] | several | - | - | -
ijo1366_T_ECOLI_1668_CPGNUtex | H+ [periplasm] + cpgn-un [periplasm] -> H+ [cytosol] + cpgn-un [extracellular space] | several | - | - | -
ijo1366_T_ECOLI_1696_DCYTtex | dcyt [extracellular space] <-> dcyt [periplasm] | several | - | - | -
ijo1366_T_ECOLI_1697_DCYTt2pp | H+ [periplasm] + dcyt [periplasm] -> H+ [cytosol] + Deoxycytidine [cytosol] | several | - | - | -
ijo1366_T_ECOLI_1383_12DGR141tipp | 12dgr141 [periplasm] -> 1,2-Diacyl-sn-glycerol (ditetradec-7-enoyl, n-C14:1) [cytosol] | several | - | - | -
ijo1366_T_ECOLI_2011_PPPNtex | pppn [extracellular space] <-> Phenylpropanoate [periplasm] | several | - | - | -
ijo1366_T_ECOLI_1870_PPPNt2rpp | H+ [periplasm] + Phenylpropanoate [periplasm] <-> H+ [cytosol] + Phenylpropanoate [cytosol] | several | - | - | -
ijo1366_T_ECOLI_1791_GAMAN6Ptex | gam6p [extracellular space] <-> gam6p [periplasm] | several | - | - | -
ijo1366_T_ECOLI_1792_GAM6Pt6_2pp | 2 Phosphate [cytosol] + gam6p [periplasm] -> 2 Phosphate [periplasm] + gam6p [cytosol] | several | - | - | -
ijo1366_T_ECOLI_1646_CA2t3pp | Ca2+ [cytosol] + H+ [periplasm] -> ca2 [periplasm] + H+ [cytosol] | several | - | - | -
ijo1366_T_ECOLI_1738_FE3DHBZStonex | H+ [periplasm] + fe3dhbzs [extracellular space] -> H+ [cytosol] + fe3dhbzs [periplasm] | several | - | - | -
ijo1366_T_ECOLI_1554_FE3DHBZSabcpp | H2O [cytosol] + ATP [cytosol] + fe3dhbzs [periplasm] -> ADP [cytosol] + Phosphate [cytosol] + H+ [cytosol] + Ferric 2,3-dihydroxybenzoylserine [cytosol] | several | - | - | -
ijo1366_T_ECOLI_1956_MINOHPtexi | minohp [extracellular space] -> minohp [periplasm] | several | - | - | -
ijo1366_T_ECOLI_2049_TTDCEAtexi | ttdcea [extracellular space] -> ttdcea [periplasm] | several | - | - | -
ijo1366_ECOLI_1538_FACOAL141t2pp_nottransport | ATP [cytosol] + CoA [cytosol] + H+ [periplasm] + ttdcea [periplasm] -> PPi [cytosol] + AMP [cytosol] + H+ [cytosol] + Tetradecenoyl-CoA (n-C14:1CoA) [cytosol] | several | - | - | -
ijo1366_T_ECOLI_2024_SERtex | ser-L [extracellular space] <-> ser-L [periplasm] | several | - | - | -
ijo1366_T_ECOLI_1795_GLCtexi | glc-D [extracellular space] -> glc-D [periplasm] | several | - | - | -
ijo1366_T_ECOLI_2048_TTDCAtexi | ttdca [extracellular space] -> ttdca [periplasm] | several | - | - | -
ijo1366_ECOLI_1537_FACOAL140t2pp_nottransport | ATP [cytosol] + CoA [cytosol] + H+ [periplasm] + ttdca [periplasm] -> PPi [cytosol] + AMP [cytosol] + H+ [cytosol] + tdcoa [cytosol] | several | - | - | -
ijo1366_T_ECOLI_1695_DCMPtex | dcmp [extracellular space] <-> dcmp [periplasm] | several | - | - | -
ijo1366_T_ECOLI_1624_PGP181abcpp | H2O [cytosol] + ATP [cytosol] + Phosphatidylglycerophosphate (dioctadec-11-enoyl, n-C18:1) [cytosol] -> ADP [cytosol] + Phosphate [cytosol] + H+ [cytosol] + pgp181 [periplasm] | several | - | - | -
ijo1366_T_ECOLI_1949_MELIBtex | melib [extracellular space] <-> melib [periplasm] | several | - | - | -
ijo1366_T_ECOLI_1859_MELIBt2pp | H+ [periplasm] + melib [periplasm] -> H+ [cytosol] + melib [cytosol] | several | - | - | -
ijo1366_T_ECOLI_1858_MELIBt3ipp | H+ [periplasm] + melib [cytosol] -> H+ [cytosol] + melib [periplasm] | several | - | - | -
ijo1366_T_ECOLI_1607_PE160abcpp | H2O [cytosol] + ATP [cytosol] + Phosphatidylethanolamine (dihexadecanoyl, n-C16:0) [cytosol] -> ADP [cytosol] + Phosphate [cytosol] + H+ [cytosol] + pe160 [periplasm] | several | - | - | -
ijo1366_T_ECOLI_1905_HDCAtexi | hdca [extracellular space] -> hdca [periplasm] | several | - | - | -
ijo1366_ECOLI_1531_FACOAL160t2pp_nottransport | ATP [cytosol] + CoA [cytosol] + H+ [periplasm] + hdca [periplasm] -> PPi [cytosol] + AMP [cytosol] + H+ [cytosol] + Palmitoyl-CoA [cytosol] | several | - | - | -
ijo1366_T_ECOLI_1920_ISETACtex | isetac [extracellular space] <-> isetac [periplasm] | several | - | - | -
ijo1366_T_ECOLI_1575_ISETACabcpp | H2O [cytosol] + ATP [cytosol] + isetac [periplasm] -> ADP [cytosol] + Phosphate [cytosol] + H+ [cytosol] + isetac [cytosol] | several | - | - | -
ijo1366_T_ECOLI_1942_MALTTTRtexi | maltttr [extracellular space] -> maltttr [periplasm] | several | - | - | -
ijo1366_T_ECOLI_1586_MALTTTRabcpp | H2O [cytosol] + ATP [cytosol] + maltttr [periplasm] -> ADP [cytosol] + Phosphate [cytosol] + H+ [cytosol] + maltttr [cytosol] | several | - | - | -
T_ECOLI_1746_FEOXAMUtpp | H+ [periplasm] + feoxam-un [cytosol] -> H+ [cytosol] + feoxam-un [periplasm] | several | - | - | -
T_ECOLI_1747_FEOXAMUtex | H+ [periplasm] + feoxam-un [periplasm] -> H+ [cytosol] + feoxam-un [extracellular space] | several | - | - | -
Ferroxamine (minus Fe3) secretion (to extracellular) | H+ [periplasm] + feoxam-un [periplasm] -> H+ [cytosol] + feoxam-un [extracellular space] | several | - | - | -
ijo1366_T_ECOLI_1995_OCTAtex | octanoate [extracellular space] <-> octa [periplasm] | several | - | - | -
ijo1366_ECOLI_1536_FACOAL80t2pp_nottransport | ATP [cytosol] + CoA [cytosol] + H+ [periplasm] + octa [periplasm] -> PPi [cytosol] + AMP [cytosol] + H+ [cytosol] + occoa [cytosol] | several | - | - | -
ijo1366_T_ECOLI_1494_AMPtex | amp [extracellular space] <-> amp [periplasm] | several | - | - | -
ijo1366_T_ECOLI_1717_DURItex | duri [extracellular space] <-> duri [periplasm] | several | - | - | -
ijo1366_T_ECOLI_1718_DURIt2pp | H+ [periplasm] + duri [periplasm] -> H+ [cytosol] + Deoxyuridine [cytosol] | several | - | - | -
ijo1366_T_ECOLI_2020_RIBtex | rib-D [extracellular space] <-> rib-D [periplasm] | several | - | - | -
ijo1366_T_ECOLI_1630_RIBabcpp | H2O [cytosol] + ATP [cytosol] + rib-D [periplasm] -> ADP [cytosol] + Phosphate [cytosol] + H+ [cytosol] + rib-D [cytosol] | several | - | - | -
ijo1366_T_ECOLI_1370_THD2pp | NADH [cytosol] + NADP [cytosol] + 2 H+ [periplasm] -> NAD [cytosol] + NADPH [cytosol] + 2 H+ [cytosol] | several | - | - | -
ijo1366_T_ECOLI_1480_BALAtex | ala-B [extracellular space] <-> ala-B [periplasm] | several | - | - | -
ijo1366_T_ECOLI_1481_BALAt2pp | H+ [periplasm] + ala-B [periplasm] -> H+ [cytosol] + ala-B [cytosol] | several | - | - | -
ijo1366_T_ECOLI_2058_UDPGALtex | udpgal [extracellular space] <-> udpgal [periplasm] | several | - | - | -
ijo1366_T_ECOLI_1444_5DGLCNtex | 5dglcn [extracellular space] <-> 5dglcn [periplasm] | several | - | - | -